A KEGG organism pathway
Organism: Shigella sp. PIB (Prokaryotes > Bacteria > Enterobacteria > Shigella)
Genes are placed on KEGG's reference pathway by orthology. The organism may not use every step.
Only part of this genome's gene assignments is listed here.

Reaction sequence 1 (genes listed for only part of it):
Step 1: L-Aspartate => 4-Phospho-L-aspartate. ATP + L-Aspartate <=> ADP + 4-Phospho-L-aspartate (R00480, EC 2.7.2.4). Catalysed by aspartate kinase: lysC (LXH19_20695); bifunctional aspartokinase / homoserine dehydrogenase 1: thrA (LXH19_18785).
Step 2: 4-Phospho-L-aspartate => L-Aspartate 4-semialdehyde. L-Aspartate 4-semialdehyde + Orthophosphate + NADP+ <=> 4-Phospho-L-aspartate + NADPH + H+ (R02291, EC 1.2.1.11). Catalysed by aspartate-semialdehyde dehydrogenase: asd (LXH19_01605).
Step 3: L-Aspartate 4-semialdehyde <=> L-Homoserine. L-Homoserine + NAD+ <=> L-Aspartate 4-semialdehyde + NADH + H+ (R01773, EC 1.1.1.3). Catalysed by bifunctional aspartokinase / homoserine dehydrogenase 1: thrA. Alternatively: L-Homoserine + NADP+ <=> L-Aspartate 4-semialdehyde + NADPH + H+ (R01775, EC 1.1.1.3). Catalysed by bifunctional aspartokinase / homoserine dehydrogenase 1: thrA.
Step 4: L-Homoserine <=> O-Succinyl-L-homoserine. Succinyl-CoA + L-Homoserine <=> CoA + O-Succinyl-L-homoserine (R01777, EC 2.3.1.46). Catalysed by homoserine O-succinyltransferase/O-acetyltransferase: metA (LXH19_20785).
Step 5: O-Succinyl-L-homoserine => L-Cystathionine. O-Succinyl-L-homoserine + L-Cysteine <=> L-Cystathionine + Succinate (R03260, EC 2.5.1.48). Catalysed by cystathionine gamma-synthase: metB (LXH19_21165).
Step 6: From the product of step 3: L-Homoserine => O-Phospho-L-homoserine. ATP + L-Homoserine <=> ADP + O-Phospho-L-homoserine (R01771, EC 2.7.1.39). Catalysed by homoserine kinase: thrB (LXH19_18780).
Step 7: O-Phospho-L-homoserine => L-Cystathionine. Reaction R13363.
Step 8: L-Cystathionine => L-Homocysteine. L-Cystathionine + H2O <=> L-Homocysteine + Ammonia + Pyruvate (R01286, EC 4.4.1.13). Catalysed by cysteine-S-conjugate beta-lyase: metC (LXH19_03650); cysteine-S-conjugate beta-lyase: malY (LXH19_10870).
Step 9: L-Homocysteine => L-Methionine. 5-Methyltetrahydrofolate + L-Homocysteine <=> Tetrahydrofolate + L-Methionine (R00946, EC 2.1.1.13). Catalysed by 5-methyltetrahydrofolate--homocysteine methyltransferase: metH (LXH19_20755). Alternatively: 5-Methyltetrahydropteroyltri-L-glutamate + L-Homocysteine <=> Tetrahydropteroyltri-L-glutamate + L-Methionine (R04405, EC 2.1.1.14). Catalysed by 5-methyltetrahydropteroyltriglutamate--homocysteine methyltransferase: metE (LXH19_21730).

Reaction sequence 2:
Step 1: L-Serine <=> O-Acetyl-L-serine. L-Serine + Acetyl-CoA <=> O-Acetyl-L-serine + CoA (R00586, EC 2.3.1.30). Catalysed by serine O-acetyltransferase: cysE (LXH19_00540).
Step 2: O-Acetyl-L-serine + Hydrogen sulfide => L-Cysteine. O-Acetyl-L-serine + Hydrogen sulfide <=> L-Cysteine + Acetate (R00897, EC 2.5.1.47). Catalysed by cysteine synthase: cysK (LXH19_06995).

Reaction sequence 3 (genes listed for only part of it):
Step 1: L-Methionine => S-Adenosyl-L-methionine. Orthophosphate + Diphosphate + S-Adenosyl-L-methionine <=> ATP + L-Methionine + H2O (R00177, EC 2.5.1.6). Catalysed by S-adenosylmethionine synthetase: metK (LXH19_04130).
Step 2: S-Adenosyl-L-methionine => S-Adenosyl-L-homocysteine. S-Adenosyl-L-methionine + DNA cytosine <=> S-Adenosyl-L-homocysteine + 5-Methylcytosine in DNA (R04858, EC 2.1.1.37). Catalysed by DNA (cytosine-5)-methyltransferase 1: dcm (LXH19_09160).
Step 3: S-Adenosyl-L-homocysteine => L-Homocysteine. Reaction R00192.
Step 4: L-Serine + L-Homocysteine => L-Cystathionine. Reaction R01290.

Further reactions:
- S-Adenosyl-L-methionine => S-Adenosylmethioninamine. S-Adenosyl-L-methionine + H+ <=> S-Adenosylmethioninamine + CO2 (R00178, EC 4.1.1.50). Catalysed by S-adenosylmethionine decarboxylase: speD (LXH19_18180).
- S-Adenosylmethioninamine => 5'-Methylthioadenosine. S-Adenosylmethioninamine + Putrescine <=> 5'-Methylthioadenosine + Spermidine (R01920, EC 2.5.1.16). Catalysed by spermidine synthase: speE (LXH19_18175).
- 5'-Methylthioadenosine => 5-Methylthio-D-ribose. 5'-Methylthioadenosine + H2O <=> Adenine + 5-Methylthio-D-ribose (R01401, EC 3.2.2.9). Catalysed by adenosylhomocysteine nucleosidase: mtnN (LXH19_17970).
- 5'-Methylthioadenosine => S-Methyl-5-thio-D-ribose 1-phosphate. 5'-Methylthioadenosine + Orthophosphate <=> Adenine + S-Methyl-5-thio-D-ribose 1-phosphate (R01402, EC 2.4.2.28). Catalysed by purine-nucleoside/S-methyl-5'-thioadenosine phosphorylase / adenosine deaminase: pgeF (LXH19_05830).
- 4-Methylthio-2-oxobutanoic acid => L-Methionine. 4-Methylthio-2-oxobutanoic acid + L-Glutamate <=> L-Methionine + 2-Oxoglutarate (R07396, EC 2.6.1.57). Catalysed by aromatic-amino-acid transaminase: tyrB (LXH19_20550).
- S-Adenosyl-L-homocysteine => S-Ribosyl-L-homocysteine. S-Adenosyl-L-homocysteine + H2O <=> S-Ribosyl-L-homocysteine + Adenine (R00194, EC 3.2.2.9). Catalysed by adenosylhomocysteine nucleosidase: mtnN.
- L-Homoserine => O-Acetyl-L-homoserine. Acetyl-CoA + L-Homoserine <=> CoA + O-Acetyl-L-homoserine (R01776, EC 2.3.1.31). Catalysed by homoserine O-succinyltransferase/O-acetyltransferase: metA.
- O-Acetyl-L-homoserine => L-Homocysteine. O-Acetyl-L-homoserine + Thiosulfate + Thioredoxin + H+ <=> L-Homocysteine + Sulfite + Thioredoxin disulfide + Acetate (R02026). Catalysed by cystathionine gamma-synthase: metB.
- O-Acetyl-L-homoserine => L-Cystathionine. O-Acetyl-L-homoserine + L-Cysteine <=> L-Cystathionine + Acetate (R03217, EC 2.5.1.48). Catalysed by cystathionine gamma-synthase: metB.
- O-Succinyl-L-homoserine => 2-Oxobutanoate. O-Succinyl-L-homoserine + H2O <=> 2-Oxobutanoate + Succinate + Ammonia (R00999, EC 2.5.1.48). Catalysed by cystathionine gamma-synthase: metB.
- 2-Oxobutanoate <=> (S)-2-Aminobutanoate. (S)-2-Aminobutanoate + 2-Oxoglutarate <=> 2-Oxobutanoate + L-Glutamate (R10991, EC 2.6.1.42). Catalysed by branched-chain amino acid aminotransferase: ilvE (LXH19_22030).
- (S)-2-Aminobutanoate => gamma-L-Glutamyl-L-2-aminobutyrate. ATP + L-Glutamate + (S)-2-Aminobutanoate <=> ADP + Orthophosphate + gamma-L-Glutamyl-L-2-aminobutyrate (R10993, EC 6.3.2.2). Catalysed by glutamate---cysteine ligase: gshA (LXH19_05480).
- O-Succinyl-L-homoserine => L-Homocysteine. O-Succinyl-L-homoserine + Hydrogen sulfide <=> L-Homocysteine + Succinate (R01288, EC 2.5.1.48). Catalysed by cystathionine gamma-synthase: metB.
- L-Cysteine <=> Pyruvate. L-Cysteine + H2O <=> Hydrogen sulfide + Pyruvate + Ammonia (R00782, EC 4.4.1.13). Catalysed by cysteine-S-conjugate beta-lyase: metC; cysteine-S-conjugate beta-lyase: malY.
- 3-Sulfino-L-alanine => 3-Sulfinylpyruvate. 3-Sulfino-L-alanine + 2-Oxoglutarate <=> 3-Sulfinylpyruvate + L-Glutamate (R02619, EC 2.6.1.1). Catalysed by aspartate aminotransferase: aspC (LXH19_13975).
- Mercaptopyruvate => Pyruvate. Mercaptopyruvate + Thioredoxin <=> Hydrogen sulfide + Pyruvate + Thioredoxin disulfide (R03105, EC 2.8.1.2). Catalysed by thiosulfate/3-mercaptopyruvate sulfurtransferase: sseA (LXH19_06210).
- L-Cysteine <=> Mercaptopyruvate. L-Cysteine + 2-Oxoglutarate <=> Mercaptopyruvate + Glutamate (R00896, EC 2.6.1.1). Catalysed by aspartate aminotransferase: aspC.
- L-Cysteate <=> 3-Sulfopyruvate. L-Cysteate + 2-Oxoglutarate <=> 3-Sulfopyruvate + L-Glutamate (R02433, EC 2.6.1.1). Catalysed by aspartate aminotransferase: aspC.
- L-Cysteine <=> D-Cysteine (R00903, EC 5.1.1.10). Catalysed by amino-acid racemase: ygeA (LXH19_04725).
- D-Cysteine => Pyruvate. D-Cysteine + H2O <=> Hydrogen sulfide + Ammonia + Pyruvate (R01874, EC 4.4.1.15). Catalysed by D-cysteine desulfhydrase: dcyD (LXH19_09350).
- L-Cystine => Thiocysteine. L-Cystine + H2O <=> Pyruvate + Ammonia + Thiocysteine (R02408, EC 4.4.1.13). Catalysed by cysteine-S-conjugate beta-lyase: metC; cysteine-S-conjugate beta-lyase: malY.
- L-Serine => Dehydroalanine. L-Serine <=> Dehydroalanine + H2O (R00590, EC 4.3.1.17). Catalysed by L-serine dehydratase: tdcG (LXH19_03140), sdaB (LXH19_04940), sdaA (LXH19_09885).
- O-Phospho-L-serine <=> 3-Phosphonooxypyruvate. O-Phospho-L-serine + 2-Oxoglutarate <=> 3-Phosphonooxypyruvate + L-Glutamate (R04173, EC 2.6.1.52). Catalysed by phosphoserine aminotransferase: serC (LXH19_14080).
- 3-Phosphonooxypyruvate <=> 3-Phospho-D-glycerate. 3-Phospho-D-glycerate + NAD+ <=> 3-Phosphonooxypyruvate + NADH + H+ (R01513, EC 1.1.1.95). Catalysed by D-3-phosphoglycerate dehydrogenase / 2-oxoglutarate reductase: serA (LXH19_04270).
- O-Phospho-L-serine => L-Cysteine. O-Phospho-L-serine + Hydrogen sulfide <=> L-Cysteine + Orthophosphate (R07274, EC 2.5.1.47). Catalysed by cysteine synthase: cysK.
- O-Acetyl-L-serine => S-Sulfo-L-cysteine. O-Acetyl-L-serine + Thiosulfate <=> S-Sulfo-L-cysteine + Acetate (R03132, EC 2.5.1.144). Catalysed by S-sulfo-L-cysteine synthase (O-acetyl-L-serine-dependent): cysM (LXH19_06965).
- (2R)-3-Sulfolactate <=> 3-Sulfopyruvate. (2R)-3-Sulfolactate + NAD+ <=> 3-Sulfopyruvate + NADH + H+ (R07136, EC 1.1.1.37). Catalysed by malate dehydrogenase: mdh (LXH19_02560).

Name of this pathway: Cysteine and methionine metabolism - Shigella sp. PIB
KEGG pathway shig00270
Class: Metabolism > Amino acid metabolism

Cysteine and methionine are sulfur-containing amino acids. Cysteine is synthesized from serine through different pathways in different organism groups. In bacteria and plants, cysteine is converted from serine (via acetylserine) by transfer of hydrogen sulfide. In animals, methionine-derived homocysteine is used as sulfur source and its condensation product with serine (cystathionine) is converted to cysteine. Cysteine is metabolized to pyruvate in multiple routes. Methionine is an essential amino acid, which animals cannot synthesize. In bacteria and plants, methionine is synthesized from aspartate. S-Adenosylmethionine (SAM), synthesized from methionine and ATP, is a methyl group donor in many important transfer reactions including DNA methylation for regulation of gene expression. SAM may also be used to regenerate methionine in the methionine salvage pathway.

Modules complete in this genome:
- Cysteine biosynthesis, serine => cysteine (M00021)
- Methionine biosynthesis, aspartate => homoserine => methionine (M00017)
